Starch and sucrose metabolism in Homo sapiens
Subsystem of blankName (saracardoso/Metabolic_Models), a genome-scale metabolic model of Homo sapiens. It holds 38 reactions and 31 genes.

reaction | equation | compartment | EC | gene rule | PMID
MAR04122 | H2O + 2 NAD+ + UDP-glucose => 3 H+ + 2 NADH + UDP-glucuronate | cytosol | 1.1.1.22 | UGDH | 9737970, 9850599
MAR04837 | H2O + trehalose => 2 glucose | extracellular | 3.2.1.28 | TREH or PGGHG | 5125320, 8222277, 8773341, 9427547 Closed in the default model.
MAR09727 | UDP-glucose => H+ + UDP + glycogen | cytosol | 2.4.1.11 | GYS1 or GYS2 or PPP1R3C or PPP1R3B | - Closed in the default model.
MAR08568 | H2O + maltodecaose => fructose + maltononaose | cytosol | 3.2.1.1 | LYZL1 or AMY1B or AMY1C or AMY1A or AMY2B or AMY2A | - Closed in the default model.
MAR08570 | 2 H2O + maltononaose => 2 fructose + maltoheptaose | cytosol | 3.2.1.1 | LYZL1 or AMY1B or AMY1C or AMY1A or AMY2B or AMY2A | - Closed in the default model.
MAR08572 | H2O + maltoheptaose => fructose + maltohexaose | cytosol | 3.2.1.1 | LYZL1 or AMY1B or AMY1C or AMY1A or AMY2B or AMY2A | - Closed in the default model.
MAR08574 | H2O + maltohexaose => fructose + maltopentaose | cytosol | 3.2.1.1 | LYZL1 or AMY1B or AMY1C or AMY1A or AMY2B or AMY2A | - Closed in the default model.
MAR08576 | H2O + maltopentaose => fructose + maltotetraose | cytosol | 3.2.1.1 | LYZL1 or AMY1B or AMY1C or AMY1A or AMY2B or AMY2A | - Closed in the default model.
MAR08578 | H2O + maltotetraose => fructose + maltotriose | cytosol | 3.2.1.1 | LYZL1 or AMY1B or AMY1C or AMY1A or AMY2B or AMY2A | - Closed in the default model.
MAR08591 | H2O + maltotriose => glucose + maltose | cytosol | 3.2.1.20 | GANC or MGAM | - Closed in the default model.
MAR08582 | H2O + maltose => 2 fructose | cytosol | 3.2.1.1 | LYZL1 or AMY1B or AMY1C or AMY1A or AMY2B or AMY2A | - Closed in the default model.
MAR08587 | H2O + maltose => 2 glucose | cytosol | 3.2.1.20 | GANC or MGAM | -
MAR08580 | H2O + maltotriose => fructose + maltose | cytosol | 3.2.1.1 | LYZL1 or AMY1B or AMY1C or AMY1A or AMY2B or AMY2A | - Closed in the default model.
MAR08569 | H2O + maltodecaose => glucose + maltononaose | extracellular | 3.2.1.1 | LYZL1 or AMY1B or AMY1C or AMY1A or AMY2B or AMY2A | - Closed in the default model.
MAR08571 | 2 H2O + maltononaose => 2 glucose + maltoheptaose | extracellular | 3.2.1.1 | LYZL1 or AMY1B or AMY1C or AMY1A or AMY2B or AMY2A | - Closed in the default model.
MAR08573 | H2O + maltoheptaose => glucose + maltohexaose | extracellular | 3.2.1.1 | LYZL1 or AMY1B or AMY1C or AMY1A or AMY2B or AMY2A | - Closed in the default model.
MAR08575 | H2O + maltohexaose => glucose + maltopentaose | extracellular | 3.2.1.1 | LYZL1 or AMY1B or AMY1C or AMY1A or AMY2B or AMY2A | - Closed in the default model.
MAR08577 | H2O + maltopentaose => glucose + maltotetraose | extracellular | 3.2.1.1 | LYZL1 or AMY1B or AMY1C or AMY1A or AMY2B or AMY2A | - Closed in the default model.
MAR08579 | H2O + maltotetraose => glucose + maltotriose | extracellular | 3.2.1.1 | LYZL1 or AMY1B or AMY1C or AMY1A or AMY2B or AMY2A | - Closed in the default model.
MAR08581 | H2O + maltotriose => glucose + maltose | extracellular | 3.2.1.1 | LYZL1 or AMY1B or AMY1C or AMY1A or AMY2B or AMY2A | - Closed in the default model.
MAR03989 | H2O + maltose => 2 glucose | extracellular | 3.2.1.20 | CAPN3 or GAA or GANC or MGAM | 1885588, 2141837, 3128290, 6362728, 7358666 Closed in the default model.
MAR08592 | H2O + maltotriose => glucose + maltose | lysosome | 3.2.1.20 | GAA | - Closed in the default model.
MAR08589 | H2O + maltose => 2 glucose | lysosome | 3.2.1.20 | GAA | - Closed in the default model.
MAR08583 | 8 H2O + starch structure 1 => 8 glucose + starch structure 2 | extracellular | 3.2.1.3 | MGAM | - Closed in the default model.
MAR08584 | H2O + starch structure 2 => glucose + maltose | extracellular | 3.2.1.10 | SI | - Closed in the default model.
MAR00072: Alpha-Amylase, Extracellular (Glygn2 -> Glygn4) | 8 H2O + glycogenin G4G7 => 8 glucose + Glycogen, Structure 4 (Glycogenin-1,6-{2[1,4-Glc], [1,4-Glc]}) | extracellular | 3.2.1.1 | (SLC7A9 and SLC3A1) or SLC3A2 or AMY1B or AMY1C or AMY1A or AMY2B or AMY2A | - Closed in the default model.
MAR01560: Oligo-1, 6-Glucosidase (Glygn4 -> Glygn5), Extracellular | H2O + Glycogen, Structure 4 (Glycogenin-1,6-{2[1,4-Glc], [1,4-Glc]}) => glucose + Glycogen, Structure 5 (Glycogenin-2[1,4-Glc]) | extracellular | 3.2.1.10 | SI | - Closed in the default model.
MAR01812: Alpha, Alpha-Trehalase | H2O + trehalose => 2 glucose | cytosol | 3.2.1.28 | TREH or PGGHG | - Closed in the default model.
MAR02021: UDPglucose Pyrophosphohydrolase | H2O + UDP-glucose => 2 H+ + UMP + glucose-1-phosphate | extracellular | 3.6.1.45 | ENPP3 or ENPP1 | 11579996, 11946484, 12429023, 12846830, 1315502, 2822037, 2848456, 3001038, 4403504, 7532398, 7860751, 8001561
MAR05395 | glycogenin + 8 UDP-glucose => glycogenin G8 + 8 H+ + 8 UDP | cytosol | 2.4.1.186 | GYG2 or GYG1 | 12133002, 4475632, 5810070 Closed in the default model.
MAR05396 | glycogenin G8 + 3 UDP-glucose => glycogenin G11 + 3 H+ + 3 UDP | cytosol | 2.4.1.11 | GYG2 or GYS1 or GYS2 or GYG1 | 12133002, 4475632, 5810070 Closed in the default model.
MAR05397 | glycogenin G11 => glycogenin G4G7 | cytosol | 2.4.1.18 | GBE1 | 12133002, 4475632, 5810070 Closed in the default model.
MAR05398 | glycogenin G4G7 + 3 Pi => 3 glucose-1-phosphate + glycogenin G4G4 | cytosol | 2.4.1.1 | PYGM or PYGL or PYGB | 12133002, 4475632, 5810070 Closed in the default model.
MAR08585 | 1,3-bisphospho-D-glycerate + glucose-1-phosphate => 3-phospho-D-glycerate + glucose-1,6-bisphosphate | cytosol | 2.7.1.106 | PGM2L1 | -
MAR05399 | glycogenin G4G4 => glycogenin G7G1 | cytosol | 2.4.1.25 | AGL | 12133002, 4475632, 5810070 Closed in the default model.
MAR05400 | glycogenin G7G1 + H2O => glucose + glycogenin G7 | cytosol | 3.2.1.33 | AGL | 12133002, 4475632, 5810070 Closed in the default model.
MAR05401 | glycogenin G7 + 7 Pi => 7 glucose-1-phosphate + glycogenin | cytosol | 2.4.1.1 | PYGM or PYGL or PYGB | 12133002, 4475632, 5810070 Closed in the default model.
MAR01380: Glycogen Debranching Enzyme | glycogenin G4G4 + H2O => glucose + glycogenin G7 | cytosol | 3.2.1.33 | AGL | 1374391 Closed in the default model.